# Nucleotide metabolism - Niveispirillum cyanobacteriorum
KEGG pathway ncb01232
Organism: Niveispirillum cyanobacteriorum (Prokaryotes > Bacteria > Alphaproteobacteria > Niveispirillum)
Derived from the reference map by orthology, which does not show that the pathway is active here.
Class: Pathway map

## Deoxyribonucleotide biosynthesis, ADP/GDP/CDP/UDP => dATP/dGTP/dCTP/dUTP (module M00053, complete in this genome)
Step 1: ADP => dADP. dADP + Thioredoxin disulfide + H2O <=> Thioredoxin + ADP (R02017, EC 1.17.4.1). Catalysed by ribonucleoside-diphosphate reductase alpha chain: C0V82_05915, C0V82_07680; ribonucleoside-diphosphate reductase beta chain: C0V82_06510.
Step 2: dADP <=> dATP. ATP + dADP <=> ADP + dATP (R01137, EC 2.7.4.6). Catalysed by nucleoside-diphosphate kinase: C0V82_13400.
Step 3: New starting compound: GDP => dGDP. dGDP + Thioredoxin disulfide + H2O <=> GDP + Thioredoxin (R02019, EC 1.17.4.1). Catalysed by ribonucleoside-diphosphate reductase alpha chain: C0V82_05915, C0V82_07680; ribonucleoside-diphosphate reductase beta chain: C0V82_06510.
Step 4: dGDP <=> dGTP. ATP + dGDP <=> ADP + dGTP (R01857, EC 2.7.4.6). Catalysed by nucleoside-diphosphate kinase: C0V82_13400.
Step 5: New starting compound: CDP => dCDP. dCDP + Thioredoxin disulfide + H2O <=> Thioredoxin + CDP (R02024, EC 1.17.4.1). Catalysed by ribonucleoside-diphosphate reductase alpha chain: C0V82_05915, C0V82_07680; ribonucleoside-diphosphate reductase beta chain: C0V82_06510.
Step 6: dCDP <=> dCTP. ATP + dCDP <=> ADP + dCTP (R02326, EC 2.7.4.6). Catalysed by nucleoside-diphosphate kinase: C0V82_13400.
Step 7: New starting compound: UDP <=> dUDP. dUDP + Thioredoxin disulfide + H2O <=> Thioredoxin + UDP (R02018, EC 1.17.4.1). Catalysed by ribonucleoside-diphosphate reductase alpha chain: C0V82_05915, C0V82_07680; ribonucleoside-diphosphate reductase beta chain: C0V82_06510.
Step 8: dUDP <=> dUTP. ATP + dUDP <=> ADP + dUTP (R02331, EC 2.7.4.6). Catalysed by nucleoside-diphosphate kinase: C0V82_13400.

## Pyrimidine deoxyribonucleotide biosynthesis, UDP => dTTP (module M00938, complete in this genome)
Step 1: UDP <=> dUDP. Reaction R02018 (C0V82_05915, C0V82_07680, C0V82_06510), as in step 7 of module M00053.
Step 2: dUDP <=> dUTP. Reaction R02331 (C0V82_13400), as in step 8 of module M00053.
Step 3: dUTP => dUMP. dUTP + H2O <=> dUMP + Diphosphate (R02100, EC 3.6.1.23). Catalysed by dUTP diphosphatase: C0V82_09845.
Step 4: dUMP => dTMP. dUMP + 5,10-Methylenetetrahydrofolate <=> Dihydrofolate + dTMP (R02101, EC 2.1.1.45). Catalysed by thymidylate synthase: thyA (C0V82_08215).
Step 5: dTMP => dTDP. ATP + dTMP <=> ADP + dTDP (R02094, EC 2.7.4.9). Catalysed by dTMP kinase: C0V82_04145.
Step 6: dTDP <=> dTTP. ATP + dTDP <=> ADP + dTTP (R02093, EC 2.7.4.6). Catalysed by nucleoside-diphosphate kinase: C0V82_13400.

## Guanine ribonucleotide biosynthesis, IMP => GDP,GTP (module M00050, complete in this genome)
Step 1: IMP => Xanthosine 5'-phosphate. IMP + NAD+ + H2O <=> Xanthosine 5'-phosphate + NADH + H+ (R01130, EC 1.1.1.205). Catalysed by IMP dehydrogenase: C0V82_07440.
Step 2: Xanthosine 5'-phosphate => GMP. ATP + Xanthosine 5'-phosphate + Ammonia <=> AMP + Diphosphate + GMP (R01230, EC 6.3.5.2). Catalysed by GMP synthase (glutamine-hydrolysing): guaA (C0V82_05555). Alternatively: ATP + Xanthosine 5'-phosphate + L-Glutamine + H2O <=> AMP + Diphosphate + GMP + L-Glutamate (R01231, EC 6.3.5.2). Catalysed by GMP synthase (glutamine-hydrolysing): guaA.
Step 3: GMP <=> GDP. ATP + GMP <=> ADP + GDP (R00332, EC 2.7.4.8). Catalysed by guanylate kinase: C0V82_06955.
Step 4: GDP <=> GTP. ATP + GDP <=> ADP + GTP (R00330, EC 2.7.4.6). Catalysed by nucleoside-diphosphate kinase: C0V82_13400.

## Pyrimidine ribonucleotide biosynthesis, UMP => UDP/UTP,CDP/CTP (module M00052, complete in this genome)
Step 1: UMP <=> UDP. ATP + UMP <=> ADP + UDP (R00158, EC 2.7.4.22). Catalysed by uridylate kinase: C0V82_06070.
Step 2: UDP <=> UTP. ATP + UDP <=> ADP + UTP (R00156, EC 2.7.4.6). Catalysed by nucleoside-diphosphate kinase: C0V82_13400.
Step 3: UTP => CTP. ATP + UTP + Ammonia <=> ADP + Orthophosphate + CTP (R00571, EC 6.3.4.2). Catalysed by CTP synthase: C0V82_02615. Alternatively: ATP + UTP + L-Glutamine + H2O <=> ADP + Orthophosphate + CTP + L-Glutamate (R00573, EC 6.3.4.2). Catalysed by CTP synthase: C0V82_02615.
Step 4: CTP <=> CDP. ATP + CDP <=> ADP + CTP (R00570, EC 2.7.4.6). Catalysed by nucleoside-diphosphate kinase: C0V82_13400.

## Adenine ribonucleotide degradation, AMP => Urate (module M00958, complete in this genome)
Step 1: AMP => IMP. Reaction R00181. No gene is listed for this step.
Step 2: IMP => Inosine. IMP + H2O <=> Inosine + Orthophosphate (R01126, EC 3.1.3.5). Catalysed by 5'/3'-nucleotidase: C0V82_03800, C0V82_04105.
Step 3: From the substrate of step 1: AMP => Adenosine. AMP + H2O <=> Adenosine + Orthophosphate (R00183, EC 3.1.3.5). Catalysed by 5'/3'-nucleotidase: C0V82_03800, C0V82_04105.
Step 4: Adenosine => Inosine. Adenosine + H2O <=> Inosine + Ammonia (R01560, EC 3.5.4.4). Catalysed by purine-nucleoside/S-methyl-5'-thioadenosine phosphorylase / adenosine deaminase: C0V82_00980.
Step 5: Inosine <=> Hypoxanthine. Inosine + Orthophosphate <=> Hypoxanthine + alpha-D-Ribose 1-phosphate (R01863, EC 2.4.2.1). Catalysed by purine-nucleoside/S-methyl-5'-thioadenosine phosphorylase / adenosine deaminase: C0V82_00980.
Step 6: Hypoxanthine => Xanthine. Hypoxanthine + NAD+ + H2O <=> Xanthine + NADH + H+ (R01768, EC 1.17.1.4). Catalysed by xanthine dehydrogenase small subunit: xdhA (C0V82_24780); xanthine dehydrogenase large subunit: xdhB (C0V82_24785).
Step 7: Xanthine => Urate. Xanthine + NAD+ + H2O <=> Urate + NADH + H+ (R02103, EC 1.17.1.4). Catalysed by xanthine dehydrogenase small subunit: xdhA; xanthine dehydrogenase large subunit: xdhB.

## Adenine ribonucleotide biosynthesis, IMP => ADP,ATP (module M00049, complete in this genome)
Step 1: IMP => N6-(1,2-Dicarboxyethyl)-AMP. GTP + IMP + L-Aspartate <=> GDP + Orthophosphate + N6-(1,2-Dicarboxyethyl)-AMP (R01135, EC 6.3.4.4). Catalysed by adenylosuccinate synthase: C0V82_12610.
Step 2: N6-(1,2-Dicarboxyethyl)-AMP => AMP. N6-(1,2-Dicarboxyethyl)-AMP <=> Fumarate + AMP (R01083, EC 4.3.2.2). Catalysed by adenylosuccinate lyase: C0V82_12115.
Step 3: AMP <=> ADP. ATP + AMP <=> 2 ADP (R00127, EC 2.7.4.3). Catalysed by adenylate kinase: C0V82_15260.
Step 4: ADP <=> ATP. ATP + NDP <=> ADP + Nucleoside triphosphate (R00331, EC 2.7.4.6). Catalysed by nucleoside-diphosphate kinase: C0V82_13400.

## Guanine ribonucleotide degradation, GMP => Urate (module M00959, complete in this genome)
Step 1: GMP => Guanosine. GMP + H2O <=> Guanosine + Orthophosphate (R01227, EC 3.1.3.5). Catalysed by 5'/3'-nucleotidase: C0V82_03800, C0V82_04105.
Step 2: Guanosine <=> Guanine. Guanosine + Orthophosphate <=> Guanine + alpha-D-Ribose 1-phosphate (R02147, EC 2.4.2.1). Catalysed by purine-nucleoside/S-methyl-5'-thioadenosine phosphorylase / adenosine deaminase: C0V82_00980.
Step 3: Guanine => Xanthine. Guanine + H2O <=> Xanthine + Ammonia (R01676, EC 3.5.4.3). Catalysed by guanine deaminase: C0V82_04900.
Step 4: Xanthine => Urate. Reaction R02103 (xdhA, xdhB), as in step 7 of module M00958.

## Further reactions
AMP => Adenine. AMP + H2O <=> Adenine + D-Ribose 5-phosphate (R00182, EC 3.2.2.4). Catalysed by AMP nucleosidase: C0V82_06515.
Adenine => Hypoxanthine. Adenine + H2O <=> Hypoxanthine + Ammonia (R01244, EC 3.5.4.2). Catalysed by adenine deaminase: ade (C0V82_00895).
dGTP => Deoxyguanosine. dGTP + H2O <=> Deoxyguanosine + Triphosphate (R01856, EC 3.1.5.1). Catalysed by dGTPase: C0V82_04515.
dGMP => Deoxyguanosine. dGMP + H2O <=> Deoxyguanosine + Orthophosphate (R01968, EC 3.1.3.5, 3.1.3.89). Catalysed by 5'/3'-nucleotidase: C0V82_03800, C0V82_04105; 5'-nucleotidase: C0V82_21840.
Guanine => GMP. GMP + Diphosphate <=> Guanine + 5-Phospho-alpha-D-ribose 1-diphosphate (R01229, EC 2.4.2.22). Catalysed by xanthine phosphoribosyltransferase: C0V82_09705.
dGMP <=> dGDP. ATP + dGMP <=> ADP + dGDP (R02090, EC 2.7.4.8). Catalysed by guanylate kinase: C0V82_06955.
Uracil => UMP. UMP + Diphosphate <=> Uracil + 5-Phospho-alpha-D-ribose 1-diphosphate (R00966, EC 2.4.2.9). Catalysed by uracil phosphoribosyltransferase: C0V82_12545.
UMP => Uridine. UMP + H2O <=> Uridine + Orthophosphate (R00963, EC 3.1.3.5). Catalysed by 5'/3'-nucleotidase: C0V82_03800, C0V82_04105.
CMP => Cytidine. CMP + H2O <=> Cytidine + Orthophosphate (R00511, EC 3.1.3.5). Catalysed by 5'/3'-nucleotidase: C0V82_03800, C0V82_04105.
CMP <=> CDP. ATP + CMP <=> ADP + CDP (R00512, EC 2.7.4.25). Catalysed by CMP/dCMP kinase: C0V82_14865.
Cytidine => Uridine. Cytidine + H2O <=> Uridine + Ammonia (R01878, EC 3.5.4.5). Catalysed by cytidine deaminase: cdd (C0V82_15410).
dUMP => dUDP. ATP + dUMP <=> ADP + dUDP (R02098, EC 2.7.4.9). Catalysed by dTMP kinase: C0V82_04145.
dUMP => Deoxyuridine. dUMP + H2O <=> Deoxyuridine + Orthophosphate (R02102, EC 3.1.3.5, 3.1.3.89). Catalysed by 5'/3'-nucleotidase: C0V82_03800, C0V82_04105; 5'-nucleotidase: C0V82_21840.
Deoxyuridine => dUMP. ATP + Deoxyuridine <=> ADP + dUMP (R02099, EC 2.7.1.21). Catalysed by thymidine kinase: C0V82_16530.
dCMP => Deoxycytidine. dCMP + H2O <=> Deoxycytidine + Orthophosphate (R01664, EC 3.1.3.5, 3.1.3.89). Catalysed by 5'/3'-nucleotidase: C0V82_03800, C0V82_04105; 5'-nucleotidase: C0V82_21840.
dCMP <=> dCDP. ATP + dCMP <=> ADP + dCDP (R01665, EC 2.7.4.25). Catalysed by CMP/dCMP kinase: C0V82_14865.
Deoxycytidine => Deoxyuridine. Deoxycytidine + H2O <=> Deoxyuridine + Ammonia (R02485, EC 3.5.4.5). Catalysed by cytidine deaminase: cdd.
dCTP => dUTP. dCTP + H2O <=> dUTP + Ammonia (R02325, EC 3.5.4.13). Catalysed by dCTP deaminase: C0V82_00590.
dTMP => Thymidine. dTMP + H2O <=> Thymidine + Orthophosphate (R01569, EC 3.1.3.5, 3.1.3.89). Catalysed by 5'/3'-nucleotidase: C0V82_03800, C0V82_04105; 5'-nucleotidase: C0V82_21840.
Thymidine => dTMP. ATP + Thymidine <=> ADP + dTMP (R01567, EC 2.7.1.21). Catalysed by thymidine kinase: C0V82_16530.
Thymidine <=> Thymine. Thymidine + Orthophosphate <=> Thymine + 2-Deoxy-D-ribose 1-phosphate (R01570, EC 2.4.2.4). Catalysed by thymidine phosphorylase: deoA (C0V82_10780), C0V82_25280.
dTTP => dTMP. dTTP + H2O <=> dTMP + Diphosphate (R11323, EC 3.6.1.9, 3.6.1.-). Catalysed by nucleoside triphosphate diphosphatase: C0V82_04560; nucleoside triphosphate pyrophosphatase: maf (C0V82_05200), C0V82_12035.
Adenosine <=> Adenine. Adenosine + Orthophosphate <=> Adenine + alpha-D-Ribose 1-phosphate (R01561, EC 2.4.2.1). Catalysed by purine-nucleoside/S-methyl-5'-thioadenosine phosphorylase / adenosine deaminase: C0V82_00980.
Xanthine => Xanthosine 5'-phosphate. Xanthosine 5'-phosphate + Diphosphate <=> Xanthine + 5-Phospho-alpha-D-ribose 1-diphosphate (R02142, EC 2.4.2.22). Catalysed by xanthine phosphoribosyltransferase: C0V82_09705.
Xanthosine 5'-phosphate => Xanthosine. Xanthosine 5'-phosphate + H2O <=> Xanthosine + Orthophosphate (R02719, EC 3.1.3.5). Catalysed by 5'/3'-nucleotidase: C0V82_03800, C0V82_04105.
ATP => AMP. ATP + H2O <=> AMP + Diphosphate (R00087, EC 3.6.1.9). Catalysed by nucleoside triphosphate diphosphatase: C0V82_04560.
GTP => GMP. GTP + H2O <=> GMP + Diphosphate (R00426, EC 3.6.1.9). Catalysed by nucleoside triphosphate diphosphatase: C0V82_04560.
UTP => UMP. UTP + H2O <=> UMP + Diphosphate (R00662, EC 3.6.1.9, 3.6.1.-). Catalysed by nucleoside triphosphate diphosphatase: C0V82_04560; nucleoside triphosphate pyrophosphatase: maf, C0V82_12035.
CTP => CMP. CTP + H2O <=> CMP + Diphosphate (R00515, EC 3.6.1.9, 3.6.1.-). Catalysed by nucleoside triphosphate diphosphatase: C0V82_04560; nucleoside triphosphate pyrophosphatase: maf, C0V82_12035.
XTP => Xanthosine 5'-phosphate. XTP + H2O <=> Xanthosine 5'-phosphate + Diphosphate (R02720, EC 3.6.1.66). Catalysed by XTP/dITP diphosphohydrolase: rdgB (C0V82_09645).
dIDP <=> dITP. ATP + dIDP <=> ADP + dITP (R03530, EC 2.7.4.6). Catalysed by nucleoside-diphosphate kinase: C0V82_13400.
dITP => 2'-Deoxyinosine 5'-phosphate. dITP + H2O <=> 2'-Deoxyinosine 5'-phosphate + Diphosphate (R03531, EC 3.6.1.66). Catalysed by XTP/dITP diphosphohydrolase: rdgB.
2'-Deoxyinosine 5'-phosphate => Deoxyinosine. 2'-Deoxyinosine 5'-phosphate + H2O <=> Deoxyinosine + Orthophosphate (R12958, EC 3.1.3.5, 3.1.3.89). Catalysed by 5'/3'-nucleotidase: C0V82_03800, C0V82_04105; 5'-nucleotidase: C0V82_21840.
IDP <=> ITP. ATP + IDP <=> ADP + ITP (R00722, EC 2.7.4.6). Catalysed by nucleoside-diphosphate kinase: C0V82_13400.
dAMP <=> dADP. ATP + dAMP <=> ADP + dADP (R01547, EC 2.7.4.3). Catalysed by adenylate kinase: C0V82_15260.
dAMP => Deoxyadenosine. dAMP + H2O <=> Deoxyadenosine + Orthophosphate (R02088, EC 3.1.3.5, 3.1.3.89). Catalysed by 5'/3'-nucleotidase: C0V82_03800, C0V82_04105; 5'-nucleotidase: C0V82_21840.

## Modules complete in this genome
Adenine ribonucleotide biosynthesis, IMP => ADP,ATP (M00049)
Guanine ribonucleotide biosynthesis, IMP => GDP,GTP (M00050)
Pyrimidine ribonucleotide biosynthesis, UMP => UDP/UTP,CDP/CTP (M00052)
Deoxyribonucleotide biosynthesis, ADP/GDP/CDP/UDP => dATP/dGTP/dCTP/dUTP (M00053)
Pyrimidine deoxyribonucleotide biosynthesis, UDP => dTTP (M00938)
Guanine ribonucleotide degradation, GMP => Urate (M00959)
Adenine ribonucleotide degradation, AMP => Urate (M00958)
